A KEGG organism pathway
Organism: Acinetobacter baumannii ZW85-1 (Prokaryotes > Bacteria > other Gammaproteobacteria > Acinetobacter)
Projected from a reference pathway through KEGG orthologs, so not all of it need apply to this organism.

[Reaction sequence 1 (genes listed for only part of it)]
1. D-Galactose <=> alpha-D-Galactose (R10619, EC 5.1.3.3). Catalysed by aldose 1-epimerase: P795_12885.
2. alpha-D-Galactose => alpha-D-Galactose 1-phosphate. Reaction R01092. No gene is listed for this step.
3. alpha-D-Galactose 1-phosphate + UDP-glucose <=> UDP-alpha-D-galactose + D-Glucose 1-phosphate. Reaction R00955. No gene is listed for this step.
4. UDP-alpha-D-galactose <=> UDP-glucose. UDP-glucose <=> UDP-alpha-D-galactose (R00291, EC 5.1.3.2). Catalysed by UDP-glucose 4-epimerase: P795_6915.

[Further reactions]
D-Glucose 1-phosphate <=> UDP-glucose. UTP + D-Glucose 1-phosphate <=> Diphosphate + UDP-glucose (R00289, EC 2.7.7.9). Catalysed by UTP--glucose-1-phosphate uridylyltransferase: P795_16895.
D-Glucose 1-phosphate <=> alpha-D-Glucose 6-phosphate (R00959, EC 5.4.2.2). Catalysed by phosphomannomutase / phosphoglucomutase: P795_13330.

Name of this pathway: Galactose metabolism - Acinetobacter baumannii ZW85-1
KEGG pathway abaz00052
Class: Metabolism > Carbohydrate metabolism
